NdisplodereJUm2807 (maureencarey/paradigm): Pentose phosphate pathway
Organism: an organism or community that the file does not name
11 reactions and 7 genes.
The model file names no subsystems; reactions are grouped by the subsystem or pathway that their identifiers have in BiGG, VMH, KEGG or MetaCyc, so a group may be only a fragment of its pathway.

- D-Glucose 6-phosphate + NADP+ → 6-phospho-D-glucono-1,5-lactone + H+ + NADPH in the cytoplasm. Glucose 6-phosphate dehydrogenase (EC 1.1.1.363, 1.1.1.49), encoded by NEDG_00671-t36_1-p1.
- 6-phospho-D-glucono-1,5-lactone + H2O → 6-Phospho-D-gluconate + H+ in the cytoplasm. 6-phosphogluconolactonase (EC 3.1.1.31), encoded by NEDG_01367-t36_1-p1.
- 6-Phospho-D-gluconate + NADP+ → CO2 + NADPH + D-Ribulose 5-phosphate in the cytoplasm. Phosphogluconate dehydrogenase (EC 1.1.1.351, 1.1.1.44), encoded by NEDG_00721-t36_1-p1.
- D-Ribulose 5-phosphate → D-Xylulose 5-phosphate in the cytoplasm. Ribulose 5-phosphate 3-epimerase (EC 5.1.3.1), encoded by NEDG_00582-t36_1-p1.
- Alpha-D-Ribose 5-phosphate + D-Xylulose 5-phosphate → Glyceraldehyde 3-phosphate + Sedoheptulose 7-phosphate in the cytoplasm. Transketolase (EC 2.2.1.1), encoded by NEDG_01929-t36_1-p1.
- ATP + Sedoheptulose 7-phosphate → ADP + H+ + Sedoheptulose 1,7-bisphosphate in the cytoplasm. Phosphofructokinase (s7p) (EC 2.7.1.11), encoded by (NEDG_01031-t36_1-p1 and NEDG_01031-t36_1-p1) or NEDG_01031-t36_1-p1.
- D-Erythrose 4-phosphate + D-Xylulose 5-phosphate → D-Fructose 6-phosphate + Glyceraldehyde 3-phosphate in the cytoplasm. Transketolase (EC 2.2.1.1), encoded by NEDG_01929-t36_1-p1.
- 2 D-Ribulose 5-phosphate → 2 D-Xylulose 5-phosphate in the cytoplasm. Ribulose 5-Phosphate 3-Epimerase, no gene assigned.
- 3 6-phospho-D-glucono-1,5-lactone + 3 H2O → 3 6-Phospho-D-gluconate + 3 H+ in the cytoplasm. 6-Phosphogluconolactonase, no gene assigned.
- Beta D glucose 6 phosphate + NADP+ → 6-phospho-D-glucono-1,5-lactone + H+ + NADPH in the cytoplasm. Beta-D-Glucose-6-phosphate NADP+ 1-oxoreductase (EC 1.1.1.363, 1.1.1.49), encoded by NEDG_00671-t36_1-p1.
- NAD+ + Xylitol → H+ + NADH + L-Xylulose in the cytoplasm. Xylitol:NAD oxidoreductase Pentose and glucuronate interconversions EC:1.1.1.15 (EC 1.1.1.10, 1.1.1.14), encoded by NEDG_02161.